One subsystem of AGORA2 Streptococcus salivarius SK126, a genome-scale metabolic model of Streptococcus salivarius SK126, version 2.01: 8 reactions and 12 genes.

1. Erythrose 4-phosphate dehydrogenase, EC 1.2.1.72
   D-Erythrose 4-phosphate + H2O + NAD+ <=> 4-Phospho-D-erythronate + 2 H+ + NADH  (cytosol)
   Genes: 596322.3.855.peg
   MetaNetX MNXR1822

2. Erythronate 4-phosphate (4per) dehydrogenase, EC 1.1.1.290
   4-Phospho-D-erythronate + NAD+ <=> H+ + NADH + 2-Oxo-3-hydroxy-4-phosphobutanoate  (cytosol)
   Genes: 596322.3.605_4.peg
   MetaNetX MNXR4160

3. O-Phospho-4-hydroxy-L-threonine:2-oxoglutarate aminotransferase, EC 2.6.1.52
   L-glutamate + 2-Oxo-3-hydroxy-4-phosphobutanoate <=> 2-Oxoglutarate + O-Phospho-4-hydroxy-L-threonine  (cytosol)
   Genes: 596322.3.607.peg
   MetaNetX MNXR32039

4. 4-Hydroxy-L-threonine synthase, EC 4.2.3.1
   H2O + O-Phospho-4-hydroxy-L-threonine => 4-Hydroxy-L-threonine + phosphate  (cytosol)
   Genes: WP_002885803.1 or STRSA0001_RS08115
   MetaNetX MNXR239

5. Pyridoxine biosynthesis glutamine amidotransferase, EC 2.4.2.-
   Glyceraldehyde 3-phosphate + L-glutamine + D-ribulose 5-phosphate(2-) => L-glutamate + 3 H2O + H+ + phosphate + Pyridoxal 5-phosphate  (cytosol)
   Genes: STRSA0001_RS01410 or STRSA0001_RS01415
   MetaNetX MNXR79873

6. Pyridoxamine Kinase, EC 2.7.1.35
   ATP + Pyridoxamine => ADP + H+ + Pyridoxamine 5-phosphate  (cytosol)
   Genes: STRSA0001_RS05580 or (STRSA0001_RS09870 or WP_002886215.1)
   Rhea 25107; KEGG R02493; MetaNetX MNXR103357

7. Pyridoxal Kinase, EC 2.7.1.35
   ATP + Pyridoxal => ADP + H+ + Pyridoxal 5-phosphate  (cytosol)
   Genes: 596322.3.1058_11.peg or 596322.3.1329_12.peg
   Rhea 10227; KEGG R00174; MetaNetX MNXR103361

8. Pyridoxine Kinase, EC 2.7.1.35
   ATP + Pyridoxine => ADP + H+ + Pyridoxine 5-phosphate  (cytosol)
   Genes: STRSA0001_RS05580 or (WP_002886215.1 or STRSA0001_RS09870)
   Rhea 25111; KEGG R01909; MetaNetX MNXR103362

Genes: WP_002885803.1, STRSA0001_RS08115, 596322.3.855.peg, 596322.3.607.peg, 596322.3.605_4.peg, STRSA0001_RS01410, STRSA0001_RS01415, STRSA0001_RS05580, STRSA0001_RS09870, WP_002886215.1, 596322.3.1058_11.peg, 596322.3.1329_12.peg

Subsystem: Vitamin B6 metabolism